One subsystem of Clostridium thermocellum DSM1313 (TrinhLab/ctherm-gem), a genome-scale metabolic model of Acetivibrio thermocellus: 12 reactions and 5 genes.

1. (S)-Methylmalonate semialdehyde:NAD+ oxidoreductase, EC 1.2.1.3
   H2O + NAD+_C21H27N7O14P2 + (S)-Methylmalonate semialdehyde_C4H6O3 => NADH_C21H29N7O14P2 + H+_p+1 + Methylmalonate_C4H6O4  (cytosol)
   Genes: Clo1313_2911

2. Alcohol dehydrogenase, isobutanol forming, EC 1.1.1.1, 1.2.1.57
   2-Methylpropanoyl-CoA_C25H42N7O17P3S + 2 NADPH_C21H30N7O17P3 + 2 H+_p+1 => Isobutanol_C4H10O + CoA_C21H36N7O16P3S + 2 NADP+_C21H28N7O17P3  (cytosol)
   Genes: Clo1313_1354

3. 3-methyl-2-oxobutanoate:ferredoxin oxidoreductase (decarboxylating;CoA-2-methylpropanoylating), EC 1.2.7.7
   CoA_C21H36N7O16P3S + 2 Oxidized ferredoxin + 3-Methyl-2-oxobutanoic acid_C5H8O3 => CO2_CO2 + H+_p+1 + 2 Reduced ferredoxin + 2-Methylpropanoyl-CoA_C25H42N7O17P3S  (cytosol)
   Genes: Clo1313_1354

4. Propanoyl-CoA:carbon-dioxide ligase (ADP-forming), EC 6.4.1.3
   ATP + CO2_CO2 + Propanoyl-CoA_C24H40N7O17P3S => ADP_C10H15N5O10P2 + Orthophosphate_H3O4P + H+_p+1 + (S)-Methylmalonyl-CoA_C25H40N7O19P3S  (cytosol)
   Genes: Clo1313_1526

5. 4-methyl-2-oxopentanoate:ferredoxin oxidoreductase (decarboxylating; CoA-3-methylbutanoylating), EC 1.2.7.7
   CoA_C21H36N7O16P3S + 2 Oxidized ferredoxin + 4-Methyl-2-oxopentanoate_C6H10O3 => CO2_CO2 + H+_p+1 + 2 Reduced ferredoxin + 3-Methylbutanoyl-CoA_C26H44N7O17P3S  (cytosol)
   Genes: Clo1313_1354

6. (S)-3-methyl-2-oxopentanoate:ferredoxin oxidoreductase (decarboxylating; CoA-2-methylbutanoylating), EC 1.2.7.7
   CoA_C21H36N7O16P3S + 2 Oxidized ferredoxin + (S)-3-Methyl-2-oxopentanoic acid_C6H10O3 => CO2_CO2 + H+_p+1 + 2 Reduced ferredoxin + (S)-2-Methylbutanoyl-CoA_C26H44N7O17P3S  (cytosol)
   Genes: Clo1313_1354

7. (S)-Methylmalonate semialdehyde:NAD+ oxidoreductase (CoA-propanoylating), EC 1.2.1.27
   NAD+_C21H27N7O14P2 + CoA_C21H36N7O16P3S + (S)-Methylmalonate semialdehyde_C4H6O3 => NADH_C21H29N7O14P2 + CO2_CO2 + H+_p+1 + Propanoyl-CoA_C24H40N7O17P3S  (cytosol)

8. 3-Hydroxyisopentyl-CoA hydro-lyase, EC 4.2.1.17
   3-Hydroxyisovaleryl-CoA_C26H44N7O18P3S <=> H2O + 3-Methylcrotonyl-CoA_C26H42N7O17P3S  (cytosol)
   Genes: Clo1313_2312

9. (2S,3S)-3-Hydroxy-2-methylbutanoyl-CoA hydro-liase, EC 4.2.1.17
   (2S,3S)-3-Hydroxy-2-methylbutanoyl-CoA_C26H44N7O18P3S <=> H2O + 2-Methylbut-2-enoyl-CoA_C26H42N7O17P3S  (cytosol)
   Genes: Clo1313_2312

10. L-Leucine:2-oxoglutarate aminotransferase, EC 2.6.1.6, 2.6.1.42, 2.6.1.67
   L-Glutamate_C5H9NO4 + 4-Methyl-2-oxopentanoate_C6H10O3 => 2-Oxoglutarate_C5H6O5 + L-Leucine_C6H13NO2  (cytosol)
   Genes: Clo1313_1364

11. L-Valine:2-oxoglutarate aminotransferase, EC 2.6.1.6, 2.6.1.42
   2-Oxoglutarate_C5H6O5 + L-Valine_C5H11NO2 <=> L-Glutamate_C5H9NO4 + 3-Methyl-2-oxobutanoic acid_C5H8O3  (cytosol)
   Genes: Clo1313_1364

12. L-Isoleucine:2-oxoglutarate aminotransferase, EC 2.6.1.42
   2-Oxoglutarate_C5H6O5 + L-Isoleucine_C6H13NO2 <=> L-Glutamate_C5H9NO4 + (S)-3-Methyl-2-oxopentanoic acid_C6H10O3  (cytosol)
   Genes: Clo1313_1364

Genes: Clo1313_1364, Clo1313_1526, Clo1313_2911, Clo1313_2312, Clo1313_1354

Subsystem: Valine, leucine and isoleucine degradation